Creole Potato Metabolic Model v1.3 - Criolla Colombia (oquinterol/GEMs-Phureja-Creole): Pentose phosphate pathway
Organism: an organism or community that the file does not name
17 reactions and 40 genes.
The model file names no subsystems; reactions are grouped by the subsystem or pathway that their identifiers have in BiGG, VMH, KEGG or MetaCyc, so a group may be only a fragment of its pathway.

1. ATP:D-ribose-5-phosphate pyrophosphotransferase, EC 2.7.6.1
   ATP + ribose-5-phosphate ⇌ AMP + H+ + PRPP  (cytosol)
   Genes: g137764.t1 or g166157.t1 or g167143.t1 or g98886.t1 or g99956.t1

2. D-Ribose-5-phosphate ketol-isomerase, EC 5.3.1.6
   ribose-5-phosphate ⇌ D-Ribulose5-phosphate  (cytosol)
   Genes: RPS3a [g101284.t1] or RPS3a [g158500.t1] or g22799.t1 or g31652.t1 or RPS3a [g44702.t1] or g48278.t1 or g69703.t1 or g70170.t1

3. 6-Phospho-D-gluconate:NADP+ 2-oxidoreductase (decarboxylating), EC 1.1.1.351, 1.1.1.44
   NADP + 6-Phospho-D-gluconate ⇌ NADPH + CO2 + D-Ribulose5-phosphate  (cytosol)
   Genes: g189028.t1 or g47953.t1 or g69400.t1

4. D-Ribose-5-phosphate ketol-isomerase, EC 5.3.1.6
   ribose-5-phosphate ⇌ D-Ribulose5-phosphate  (n0)
   Genes: RPS3a [g101284.t1] or RPS3a [g158500.t1] or g22799.t1 or g31652.t1 or RPS3a [g44702.t1] or g48278.t1 or g69703.t1 or g70170.t1

5. 6-Phospho-D-gluconate:NADP+ 2-oxidoreductase (decarboxylating), EC 1.1.1.351, 1.1.1.44
   NADP + 6-Phospho-D-gluconate ⇌ NADPH + CO2 + D-Ribulose5-phosphate  (m0)
   Genes: g189028.t1 or g47953.t1 or g69400.t1

6. Sedoheptulose-7-phosphate:D-glyceraldehyde-3-phosphate, EC 2.2.1.1
   Glyceraldehyde3-phosphate + Sedoheptulose7-phosphate ⇌ ribose-5-phosphate + D-Xylulose5-phosphate  (d0)
   Genes: g10346.t1 or g13310.t1 or TK [g161779.t1] or TK [g86118.t1]

7. ATP:D-ribose-5-phosphate pyrophosphotransferase, EC 2.7.6.1
   ATP + ribose-5-phosphate ⇌ AMP + H+ + PRPP  (d0)
   Genes: g137764.t1 or g166157.t1 or g167143.t1 or g98886.t1 or g99956.t1

8. D-Ribose-5-phosphate ketol-isomerase, EC 5.3.1.6
   ribose-5-phosphate ⇌ D-Ribulose5-phosphate  (d0)
   Genes: RPS3a [g101284.t1] or RPS3a [g158500.t1] or g22799.t1 or g31652.t1 or RPS3a [g44702.t1] or g48278.t1 or g69703.t1 or g70170.t1

9. 6-Phospho-D-gluconate:NADP+ 2-oxidoreductase (decarboxylating), EC 1.1.1.351, 1.1.1.44
   NADP + 6-Phospho-D-gluconate ⇌ NADPH + CO2 + D-Ribulose5-phosphate  (d0)
   Genes: g189028.t1 or g47953.t1 or g69400.t1

10. D-Ribulose-5-phosphate 3-epimerase, EC 5.1.3.1
   D-Ribulose5-phosphate ⇌ D-Xylulose5-phosphate  (d0)
   Genes: g100225.t1 or g100226.t1 or RPE [g47046.t1] or g69958.t1 or g70443.t1 or g99093.t1 or g99094.t1

11. D-Fructose 6-phosphate:D-glyceraldehyde-3-phosphate glycolaldehyde transferase, EC 2.2.1.1
   Glyceraldehyde3-phosphate + 6-O-phosphonato-beta-D-fructofuranose ⇌ D-Xylulose5-phosphate + D-Erythrose4-phosphate  (d0)
   Genes: g10346.t1 or g13310.t1 or TK [g161779.t1] or TK [g86118.t1]

12. TRANSALDOL-RXN, EC 2.2.1.2
   Glyceraldehyde3-phosphate + Sedoheptulose7-phosphate ⇌ D-Erythrose4-phosphate + 6-O-phosphonato-beta-D-fructofuranose  (d0)
   Genes: g138106.t1 or g182336.t1 or g182906.t1

13. ATP:D-Gluconate 6-phosphotransferase, EC 2.7.1.12
   ATP + GLCN ⇌ ADP + H+ + 6-Phospho-D-gluconate  (cytosol)
   Genes: g160367.t1

14. 6-Phospho-D-glucono-1,5-lactone lactonohydrolase, EC 3.1.1.31
   H2O + 6-phospho-D-glucono-1-5-lactone ⇌ H+ + 6-Phospho-D-gluconate  (cytosol)
   Genes: g117100.t1 or g118244.t1 or g2496.t1 or g3543.t1 or g44994.t1 or g45979.t1 or g69278.t1 or g97907.t1

15. beta-D-Glucose-6-phosphate:NADP+ 1-oxoreductase, EC 1.1.1.49
   NADP + beta-D-Glucose 6-phosphate ⇌ NADPH + H+ + 6-phospho-D-glucono-1-5-lactone  (cytosol)
   Genes: G6PD1 [g116449.t1] or G6PD4 [g23282.t1] or G6PD5 [g34278.t1] or G6PD3 [g72161.t1] or G6PD3 [g75218.t1]

16. beta-D-Glucose-6-phosphate:NADP+ 1-oxoreductase, EC 1.1.1.49
   NADP + beta-D-Glucose 6-phosphate ⇌ NADPH + H+ + 6-phospho-D-glucono-1-5-lactone  (d0)
   Genes: G6PD1 [g116449.t1] or G6PD4 [g23282.t1] or G6PD5 [g34278.t1] or G6PD3 [g72161.t1] or G6PD3 [g75218.t1]

17. 6-Phospho-D-glucono-1,5-lactone lactonohydrolase, EC 3.1.1.31
   H2O + 6-phospho-D-glucono-1-5-lactone ⇌ H+ + 6-Phospho-D-gluconate  (d0)
   Genes: g117100.t1 or g118244.t1 or g2496.t1 or g3543.t1 or g44994.t1 or g45979.t1 or g69278.t1 or g97907.t1